Organism: Rattus norvegicus
Category: Metabolic

Summary
A triglyceride (TG, triacylglycerol, TAG, or triacylglyceride) is an ester derived from glycerol and three fatty acids. Triglycerides are the main constituents of body fat in humans and other animals, as well as vegetable fat. They are also present in the blood to enable the bidirectional transference of adipose fat and blood glucose from the liver, and are a major component of human skin oils (Wikipedia). De novo biosynthesis of triglycerides is also known as the phosphatidic acid pathway, and it is mainly associated with the liver and adipose tissue. All membrane-localized enzymes are coloured dark green in the image. First, dihydroxyacetone phosphate (or glycerone phosphate) from glycolysis is used by the cytosolic enzyme glycerol-3-phosphate dehydrogenase [NAD(+)] to synthesize sn-glycerol 3-phosphate. Second, the mitochondrial outer membrane enzyme glycerol-3-phosphate acyltransferase esterifies an acyl-group to the sn-1 position of sn-glycerol 3-phosphate to form 1-acyl-sn-glycerol 3-phosphate (lysophosphatidic acid or LPA). The next three steps are localized to the endoplasmic reticulum membrane. The enzyme 1-acyl-sn-glycerol-3-phosphate acyltransferase converts LPA into phosphatidic acid (1,2-diacyl-sn-glycerol 3-phosphate) by esterifying an acyl-group to the sn-2 position of the glycerol backbone. Next, magnesium-dependent phosphatidate phosphatase catalyzes the conversion of phosphatidic acid into diacylglycerol. Last, the enzyme diacylglycerol O-acyltransferase synthesizes triacylglycerol from diacylglycerol and a fatty acyl-CoA.

Steps
1. NADH + Dihydroxyacetone phosphate + Hydrogen Ion => NAD + Glycerol 3-phosphate; catalysed by Glycerol-3-phosphate dehydrogenase [NAD(+)], cytoplasmic (Gpd1l)
2. Tetradecanoyl-CoA + Glycerol 3-phosphate => Coenzyme A + LPA(14:0/0:0); catalysed by Glycerol-3-phosphate acyltransferase 2, mitochondrial (Gpat2)
3. Transport: LPA(14:0/0:0) [Mitochondrial Outer Membrane] => LPA(14:0/0:0) [Endoplasmic Reticulum Membrane]
4. Eicosanoyl-CoA + LPA(14:0/0:0) => Coenzyme A + PA(14:0/20:0); catalysed by 1-acylglycerol-3-phosphate O-acyltransferase 1
5. PA(14:0/20:0) + Water => DG(14:0/20:0/0:0) + Phosphate; catalysed by Lipin 2
6. Nervonoyl-CoA + DG(14:0/20:0/0:0) => Coenzyme A + TG(14:0/20:0/24:1(15Z)); catalysed by Diacylglycerol O-acyltransferase (Dgat1)

Linked pathways
Glycolysis via Dihydroxyacetone phosphate

Proteins
Glycerol-3-phosphate dehydrogenase [NAD(+)] (Gpd1l, D3ZAP9); Glycerol-3-phosphate acyltransferase 2, mitochondrial (Gpat2, D3ZI76); 1-acylglycerol-3-phosphate O-acyltransferase 1; Lipin 2; Diacylglycerol O-acyltransferase 1 (Dgat1, Q9ERM3)

Metabolites
Coenzyme A; DG(14:0/20:0/0:0); Dihydroxyacetone phosphate; Eicosanoyl-CoA; Glycerol 3-phosphate; Hydrogen Ion; LPA(14:0/0:0); NAD; NADH; Nervonoyl-CoA; PA(14:0/20:0); Phosphate; TG(14:0/20:0/24:1(15Z)); Tetradecanoyl-CoA; Water

Pathway: De Novo Triacylglycerol Biosynthesis TG(14:0/20:0/24:1(15Z)) (SMP0088213, PW089232)